One subsystem of 2676752.3 (emmamglass/bacterialvaginosis_interactions), a genome-scale metabolic model of Bifidobacteriaceae bacterium NR044: 9 reactions and 10 genes.
The model file names no subsystems; reactions are grouped by the subsystem or pathway that their identifiers have in BiGG, VMH, KEGG or MetaCyc, so a group may be only a fragment of its pathway.
Identifiers like siy:YG5714_0853 are KEGG genes, often of other species, which seem to stand in for this genome's matching genes.

1. trans-Cinnamate,NADH:oxygen oxidoreductase (2,3-hydroxylating), EC 1.14.12.19
   O2 + (E)-Cinnamate + NADH + H+ → cis-3-(3-Carboxyethenyl)-3,5-cyclohexadiene-1,2-diol + NAD  (cytosol)
   Genes: siy:YG5714_0853

2. 3-phenylpropanoate,NADH:oxygen oxidoreductase (2,3-hydroxylating), EC 1.14.12.19
   Phenylpropanoate + NADH + O2 + H+ → cis-3-(3-carboxyethyl)-3,5-cyclohexadiene-1,2-diol + NAD  (cytosol)
   Genes: siy:YG5714_0853

3. 2-phenylacetamide amidohydrolase, EC 3.5.1.4
   2-Phenylacetamide + H2O + H+ ⇌ PACT + NH3  (cytosol)
   Genes: lagg:B0E33_10030 or vei:Veis_0353

4. Phenylacetate-Coa Ligase, EC 6.2.1.30
   ATP + CoA + PACT → Phenylacetyl-CoA + PPi + AMP + 2 H+  (cytosol)
   Genes: dwd:DSCW_47150 or dba:Dbac_1405

5. Aldehyde:NADP+ oxidoreductase, EC 1.2.1.5
   alpha-Tolualdehyde + H2O + NADP ⇌ NADPH + H+ + PACT  (cytosol)

6. Phenylalanine Transaminase, EC 2.6.1.1, 2.6.1.5, 2.6.1.57
   Phenylpyruvate + L-Glutamate ⇌ L-Phenylalanine + 2-Oxoglutarate  (cytosol)
   Genes: gva:HMPREF0424_0235 or gva:HMPREF0424_1220

7. Acetaldehyde Dehydrogenase (Acetylating), EC 1.2.1.10
   Acetaldehyde + NAD + CoA ⇌ NADH + Acetyl-CoA + H+  (cytosol)
   Genes: gva:HMPREF0424_0254

8. N-Benzoylglycine amidohydrolase, EC 3.5.1.32
   Hippurate + H2O ⇌ Glycine + Benzoate  (cytosol)
   Genes: paf:PAM18_2040

9. Phenylpyruvate keto-enol-isomerase, EC 5.3.2.1
   Phenylpyruvate ⇌ enol-Phenylpyruvate  (cytosol)
   Genes: tee:Tel_09965

Genes: siy:YG5714_0853, lagg:B0E33_10030, vei:Veis_0353, gva:HMPREF0424_0235, gva:HMPREF0424_1220, dwd:DSCW_47150, dba:Dbac_1405, gva:HMPREF0424_0254, paf:PAM18_2040, tee:Tel_09965

Subsystem: Phenylalanine metabolism